A KEGG organism pathway
Organism: Ruminococcus sp. FMB-CY1 (Prokaryotes > Bacteria > Clostridia > Ruminococcus)
Genes are placed on KEGG's reference pathway by orthology. The organism may not use every step.
Only part of this genome's gene assignments is listed here.

[Reaction sequence 1 (genes listed for only part of it)]
1) Oxaloacetate + Acetyl-CoA <=> Citrate. Citrate + CoA <=> Acetyl-CoA + H2O + Oxaloacetate (R00351, EC 2.3.3.5). Catalysed by 2-methylcitrate synthase: LCN94_09000.
2) Citrate <=> Isocitrate. Reaction R01325 then R01900 or R01324.
3) Isocitrate => 2-Oxoglutarate. Isocitrate + NADP+ <=> Oxalosuccinate + NADPH + H+ (R01899, EC 1.1.1.42). Catalysed by isocitrate dehydrogenase: LCN94_07280. Then: Oxalosuccinate <=> 2-Oxoglutarate + CO2 (R00268, EC 1.1.1.42). Catalysed by isocitrate dehydrogenase: LCN94_07280. Alternatively: Isocitrate + NADP+ <=> 2-Oxoglutarate + CO2 + NADPH + H+ (R00267, EC 1.1.1.42). Catalysed by isocitrate dehydrogenase: LCN94_07280.

[Further reactions]
  Fumarate <=> (S)-Malate. (S)-Malate <=> Fumarate + H2O (R01082, EC 4.2.1.2). Catalysed by fumarate hydratase subunit alpha: LCN94_11595.
  Pyruvate <=> Acetyl-CoA. 2 Reduced ferredoxin + Acetyl-CoA + CO2 + 2 H+ <=> 2 Oxidized ferredoxin + Pyruvate + CoA (R01196, EC 1.2.7.1). Catalysed by pyruvate-ferredoxin/flavodoxin oxidoreductase: nifJ (LCN94_00675).
  Oxaloacetate => Phosphoenolpyruvate. ATP + Oxaloacetate <=> ADP + Phosphoenolpyruvate + CO2 (R00341, EC 4.1.1.49). Catalysed by phosphoenolpyruvate carboxykinase (ATP): pckA (LCN94_07075).

The pathway described above: Citrate cycle (TCA cycle) - Ruminococcus sp. FMB-CY1
KEGG pathway ruc00020
Class: Metabolism > Carbohydrate metabolism

[Modules complete in this genome]
  Citrate cycle, first carbon oxidation, oxaloacetate => 2-oxoglutarate (M00010)
  Gluconeogenesis, oxaloacetate => fructose-6P (M00003)
  Pyruvate oxidation, pyruvate => acetyl-CoA (M00307)
